Sulfur cycle - Xylanibacter ruminicola
KEGG pathway pru01320
Organism: Xylanibacter ruminicola (Prokaryotes > Bacteria > Bacteroidota > Xylanibacter)
Projected from a reference pathway through KEGG orthologs, so not all of it need apply to this organism.
Class: Pathway map

[Reactions]
Hydrogen sulfide => L-Cysteine. O-Acetyl-L-serine + Hydrogen sulfide <=> L-Cysteine + Acetate (R00897, EC 2.5.1.47). Catalysed by cysteine synthase: cysK (PRU_2792).

[Modules complete in this genome]
Cysteine biosynthesis, serine => cysteine (M00021)
